Cardiolipin Biosynthesis CL(16:1(9Z)/16:1(9Z)/20:2(11Z,14Z)/18:1(9Z)) (SMP0209799)

Organism: Homo sapiens
Category: Metabolic

Summary:
Cardiolipin (CL) is an important component of the inner mitochondrial membrane where it constitutes about 20% of the total lipid composition. It is essential for the optimal function of numerous enzymes that are involved in mitochondrial energy metabolism (Wikipedia). Cardiolipin biosynthesis occurs mainly in the mitochondria, but there also exists an alternative synthesis route for CDP-diacylglycerol that takes place in the endoplasmic reticulum. This second route may supplement this pathway. All membrane-localized enzymes are coloured dark green in the image. First, dihydroxyacetone phosphate (or glycerone phosphate) from glycolysis is used by the cytosolic enzyme glycerol-3-phosphate dehydrogenase [NAD(+)] to synthesize sn-glycerol 3-phosphate. Second, the mitochondrial outer membrane enzyme glycerol-3-phosphate acyltransferase esterifies an acyl-group to the sn-1 position of sn-glycerol 3-phosphate to form 1-acyl-sn-glycerol 3-phosphate (lysophosphatidic acid or LPA). Third, the enzyme 1-acyl-sn-glycerol-3-phosphate acyltransferase converts LPA into phosphatidic acid (PA or 1,2-diacyl-sn-glycerol 3-phosphate) by esterifying an acyl-group to the sn-2 position of the glycerol backbone. PA is then transferred to the inner mitochondrial membrane to continue cardiolipin synthesis. Fourth, magnesium-dependent phosphatidate cytidylyltransferase catalyzes the conversion of PA into CDP-diacylglycerol. Fifth, CDP-diacylglycerol--glycerol-3-phosphate 3-phosphatidyltransferase synthesizes phosphatidylglycerophosphate (PGP). Sixth, phosphatidylglycerophosphatase and protein-tyrosine phosphatase dephosphorylates PGP to form phosphatidylglycerol (PG). Last, cardiolipin synthase catalyzes the synthesis of cardiolipin by transferring a phosphatidyl group from a second CDP-diacylglycerol to PG. It requires a divalent metal cation cofactor.

References:
PMID 16678169, PMID 21173190, PMID 22409430, PMID 18238778, PMID 16460752, PMID 24549054, PMID 7772607, PMID 14702039, PMID 17974005